One carbon pool by folate in Yarrowia lipolytica
Subsystem of v4.1.2 (Halion1/dFBA-Y.lipo), a genome-scale metabolic model of Yarrowia lipolytica. It holds 29 reactions and 17 genes.

1. 5-formethyltetrahydrofolate cyclo-ligase, EC 6.3.3.2
   5-formyltetrahydrofolic acid + ATP -> 5,10-methenyl-THF + ADP + phosphate  (cytoplasm)
   Genes: YALI0D01309g
   Note: Reaction included due to orthology with S. cerevisiae gene, added by getModelFromHomology

2. methenyltetrahydrofolate cyclohydrolase, EC 1.5.1.5, 3.5.4.9, 6.3.4.3
   5,10-methenyl-THF + H2O <-> 10-formyl-THF + H+  (cytoplasm)
   Genes: YALI0E01056g or YALI0F30745g
   Note: Reaction included due to bidirectional BLAST with S. cerevisiae gene, added by getModelFromHomology

3. formate-tetrahydrofolate ligase, EC 1.5.1.5, 3.5.4.9, 6.3.4.3
   ATP + formate + THF <-> 10-formyl-THF + ADP + phosphate  (cytoplasm)
   Genes: YALI0E01056g or YALI0F30745g
   Evidence: PMID 10871621, 1916088, 8852837
   Note: Reaction included due to bidirectional BLAST with S. cerevisiae gene, added by getModelFromHomology

4. glycinamide ribotide transformylase, EC 2.1.2.2
   10-formyl-THF + 5-phospho-ribosyl-glycineamide -> 5'-phosphoribosyl-N-formylglycineamide + H+ + THF  (cytoplasm)
   Genes: YALI0D03069g
   Note: Reaction included due to orthology and bidirectional BLAST with S. cerevisiae gene, added by getModelFromHomology

5. glycine hydroxymethyltransferase, EC 2.1.2.1
   L-serine + THF <-> 5,10-methylenetetrahydrofolate + H2O + L-glycine  (cytoplasm)
   Genes: YALI0D22484g or YALI0E16346g
   Evidence: PMID 8852837

6. 5,10-methylenetetrahydrofolate reductase (NADPH), EC 1.5.1.20
   5,10-methylenetetrahydrofolate + 2 H+ + NADPH -> 5-methyltetrahydrofolate + NADP(+)  (cytoplasm)
   Genes: YALI0B00572g or YALI0B14465g
   Evidence: PMID 21623372
   Note: Reaction included due to orthology and bidirectional BLAST with S. cerevisiae gene, added by getModelFromHomology

7. methylenetetrahydrofolate dehydrogenase (NADP), EC 1.5.1.5, 3.5.4.9, 6.3.4.3
   5,10-methylenetetrahydrofolate + NADP(+) <-> 5,10-methenyl-THF + NADPH  (cytoplasm)
   Genes: YALI0E01056g or YALI0F30745g
   Note: Reaction included due to bidirectional BLAST with S. cerevisiae gene, added by getModelFromHomology

8. empty, EC 2.1.2.2
   5,10-methenyl-THF + 5-phospho-ribosyl-glycineamide + H2O -> 5'-phosphoribosyl-N-formylglycineamide + 2 H+ + THF  (cytoplasm)
   Genes: YALI0D03069g
   Note: Reaction curated by previous model reconstruction (iNL895, iYL619_PCP, etc.)

9. phosphoribosylaminoimidazolecarboxamide formyltransferase, EC 2.1.2.3, 3.5.4.10
   10-formyl-THF + AICAR <-> phosphoribosyl-formamido-carboxamide + THF  (cytoplasm)
   Genes: YALI0D24409g
   Note: Reaction included due to orthology and bidirectional BLAST with S. cerevisiae gene, added by getModelFromHomology

10. inosine monophosphate cyclohydrolase, EC 2.1.2.3, 3.5.4.10
   phosphoribosyl-formamido-carboxamide <-> H2O + IMP  (cytoplasm)
   Genes: YALI0D24409g
   Note: Reaction included due to orthology and bidirectional BLAST with S. cerevisiae gene, added by getModelFromHomology

11. dihydrofolate:NADP+ oxidoreductase, EC 1.5.1.3
   dihydrofolic acid + NADP(+) -> H+ + NADPH + THF  (cytoplasm)
   Genes: YALI0C12771g
   Note: Reaction included from KEGG

12. methylenetetrahydrofolate dehydrogenase (NAD), EC 1.5.1.15
   5,10-methylenetetrahydrofolate + NAD -> 5,10-methenyl-THF + NADH  (cytoplasm)
   Genes: YALI0B12078g
   Note: Reaction included due to orthology and bidirectional BLAST with S. cerevisiae gene, added by getModelFromHomology

13. thymidylate synthase, EC 2.1.1.45
   5,10-methylenetetrahydrofolate + dUMP -> dihydrofolic acid + dTMP  (cytoplasm)
   Genes: YALI0C10901g
   Note: Reaction included due to orthology and bidirectional BLAST with S. cerevisiae gene, added by getModelFromHomology

14. dihydrofolate reductase, EC 1.5.1.3
   dihydrofolic acid + H+ + NADPH -> NADP(+) + THF  (cytoplasm)
   Genes: YALI0C12771g
   Note: Reaction included due to orthology with S. cerevisiae gene, added by getModelFromHomology

15. dihydrofolate reductase, EC 1.5.1.3
   dihydrofolic acid + H+ + NADPH -> NADP(+) + THF  (mitochondrion)
   Genes: YALI0C12771g
   Note: Reaction included due to orthology with S. cerevisiae gene, added by getModelFromHomology

16. methylenetetrahydrofolate dehydrogenase (NADP), EC 1.5.1.5, 3.5.4.9, 6.3.4.3
   5,10-methylenetetrahydrofolate + NADP(+) <-> 5,10-methenyl-THF + NADPH  (mitochondrion)
   Genes: YALI0E01056g or YALI0F30745g
   Evidence: PMID 10871621, 1916088, 8852837
   Note: Reaction included due to bidirectional BLAST with S. cerevisiae gene, added by getModelFromHomology

17. methenyltetrahydrifikate cyclohydrolase, EC 1.5.1.5, 3.5.4.9, 6.3.4.3
   5,10-methenyl-THF + H2O <-> 10-formyl-THF + H+  (mitochondrion)
   Genes: YALI0E01056g or YALI0F30745g
   Note: Reaction included due to bidirectional BLAST with S. cerevisiae gene, added by getModelFromHomology

18. formate-tetrahydrofolate ligase, EC 1.5.1.5, 3.5.4.9, 6.3.4.3
   ATP + THF + formate <-> 10-formyl-THF + ADP + phosphate  (mitochondrion)
   Genes: YALI0E01056g or YALI0F30745g
   Evidence: PMID 10871621, 1916088, 8852837
   Note: Reaction included due to bidirectional BLAST with S. cerevisiae gene, added by getModelFromHomology

19. methionyl-tRNA formyltransferase, EC 2.1.2.9
   10-formyl-THF + Met-tRNA(Met) -> fMet-tRNA(fMet) + H+ + THF  (mitochondrion)
   Genes: YALI0F06820g
   Note: Reaction included due to orthology with S. cerevisiae gene, added by getModelFromHomology

20. glycine cleavage system, EC 1.4.4.2, 1.8.1.4, 2.1.2.10
   L-glycine + NAD + THF -> 5,10-methylenetetrahydrofolate + ammonium + CO2 + NADH  (mitochondrion)
   Genes: YALI0E00242g and YALI0F02849g and YALI0D20768g and YALI0A09856g
   Note: Reaction included due to orthology and bidirectional BLAST with S. cerevisiae gene, added by getModelFromHomology, manual curated grRules

21. glycine hydroxymethyltransferase, EC 2.1.2.1
   L-serine + THF <-> 5,10-methylenetetrahydrofolate + H2O + L-glycine  (mitochondrion)
   Genes: YALI0D22484g or YALI0E16346g
   Evidence: PMID 22672422, 8852837

22. glycine-cleavage complex (lipoamide), EC 1.4.4.2, 1.8.1.4, 2.1.2.10
   H+ + L-glycine + lipoamide -> CO2 + S(8)-aminomethyldihydrolipoamide  (mitochondrion)
   Genes: YALI0E00242g and YALI0F02849g and YALI0D20768g and YALI0A09856g
   Note: Reaction included due to orthology and bidirectional BLAST with S. cerevisiae gene, added by getModelFromHomology, manual curated grRules

23. glycine-cleavage system (lipoamide), EC 1.4.4.2, 1.8.1.4, 2.1.2.10
   S(8)-aminomethyldihydrolipoamide + THF -> 5,10-methylenetetrahydrofolate + ammonium + dihydrolipoamide  (mitochondrion)
   Genes: YALI0E00242g and YALI0F02849g and YALI0D20768g and YALI0A09856g
   Note: Reaction included due to orthology and bidirectional BLAST with S. cerevisiae gene, added by getModelFromHomology, manual curated grRules

24. glycine-cleavage complex (lipoamide), EC 1.2.4.2, 1.4.4.2, 1.8.1.4, 2.1.2.10, 2.3.1.61
   dihydrolipoamide + NAD -> H+ + lipoamide + NADH  (mitochondrion)
   Genes: YALI0E00242g and YALI0F02849g and YALI0D20768g and YALI0A09856g
   Note: Reaction included due to orthology and bidirectional BLAST with S. cerevisiae gene, added by getModelFromHomology, manual curated grRules

25. glycine-cleavage complex (lipoylprotein), EC 1.4.4.2, 1.8.1.4, 2.1.2.10
   H+ + L-glycine + lipoylprotein -> CO2 + S(8)-aminomethyldihydrolipoylprotein  (mitochondrion)
   Genes: YALI0E00242g and YALI0F02849g and YALI0D20768g and YALI0A09856g
   Note: Reaction included due to orthology and bidirectional BLAST with S. cerevisiae gene, added by getModelFromHomology, manual curated grRules

26. glycine-cleavage complex (lipoylprotein), EC 1.4.4.2, 1.8.1.4, 2.1.2.10
   S(8)-aminomethyldihydrolipoylprotein + THF -> 5,10-methylenetetrahydrofolate + ammonium + dihydrolipoylprotein  (mitochondrion)
   Genes: YALI0E00242g and YALI0F02849g and YALI0D20768g and YALI0A09856g
   Note: Reaction included due to orthology and bidirectional BLAST with S. cerevisiae gene, added by getModelFromHomology, manual curated grRules

27. glycine-cleavage complex (lipoylprotein), EC 1.4.4.2, 1.8.1.4, 2.1.2.10
   dihydrolipoylprotein + NAD -> H+ + lipoylprotein + NADH  (mitochondrion)
   Genes: YALI0E00242g and YALI0F02849g and YALI0D20768g and YALI0A09856g
   Note: Reaction included due to orthology and bidirectional BLAST with S. cerevisiae gene, added by getModelFromHomology, manual curated grRules

28. tetrahydrofolate aminomethyltransferase, EC 1.4.4.2, 1.8.1.4, 2.1.2.10
   5,10-methenyl-THF + H2O -> 5-formyltetrahydrofolic acid + H+  (mitochondrion)
   Genes: YALI0E00242g and YALI0F02849g and YALI0D20768g and YALI0A09856g
   Note: Reaction included due to orthology and bidirectional BLAST with S. cerevisiae gene, added by getModelFromHomology, manual curated grRules

29. dihydrofolate:NADP+ oxidoreductase, EC 1.5.1.3
   dihydrofolic acid + NADP(+) -> H+ + NADPH + THF  (mitochondrion)
   Genes: YALI0C12771g
   Note: Reaction included from KEGG

Genes: YALI0B00572g, YALI0B14465g, YALI0D01309g, YALI0C12771g, YALI0E01056g, YALI0F30745g, YALI0D03069g, YALI0E00242g, YALI0F02849g, YALI0D20768g, YALI0A09856g, YALI0D22484g, YALI0E16346g, YALI0D24409g, YALI0F06820g, YALI0B12078g, YALI0C10901g